Lactobacillus plantarum strain TIFN101 (Tjmoutinho/Lactobacillus): Peptidoglycan biosynthesis
Organism: Lactiplantibacillus plantarum
7 reactions and 6 genes.
The model file names no subsystems; reactions are grouped by the subsystem or pathway that their identifiers have in BiGG, VMH, KEGG or MetaCyc, so a group may be only a fragment of its pathway.

1. UDP-N-acetylmuramoyl-L-alanyl-D-glutamate:L-lysine gamma-ligase (ADP-forming), EC 6.3.2.7
   ATP + L-Lysine + UDP-N-acetylmuramoyl-L-alanyl-D-glutamate ⇌ ADP + Phosphate + H+ + UDP-N-acetylmuramoyl-L-alanyl-D-glutamyl-L-lysine  (cytosol)
   Genes: 1590_._147_._peg_._99

2. Undecaprenyl-diphosphate phosphohydrolase, EC 3.6.1.27
   H2O + Bactoprenyl diphosphate → Phosphate + 2 H+ + Undecaprenylphosphate  (cytosol)
   Genes: 1590_._147_._peg_._2005

3. UDPMurAc(oyl-L-Ala-D-gamma-Glu-L-Lys-D-Ala-D-Ala):undecaprenyl-phosphate phospho-N-acetylmuramoyl-pentapeptide-transferase, EC 2.7.8.13
   Undecaprenylphosphate + UDPMurAc(oyl-L-Ala-D-gamma-Glu-L-Lys-D-Ala-D-Ala) ⇌ UMP + MurAc(oyl-L-Ala-D-gamma-Glu-L-Lys-D-Ala-D-Ala)-diphospho- undecaprenol  (cytosol)
   Genes: 1590_._147_._peg_._611

4. UDP-N-acetylmuramoyl-L-alanyl-gamma-D-glutamyl-meso-2,6-diaminopimeloyl-D-alanyl-D-alanine:undecaprenyl-phosphate phospho-N-acetylmuramoyl-pentapeptide-transferase, EC 2.7.8.13
   Undecaprenylphosphate + UDP-N-acetylmuramoyl-L-alanyl-D-glutamyl-6-carboxy-L-lysyl-D-alanyl- D-alanine ⇌ UMP + Undecaprenyl-diphospho-N-acetylmuramoyl-L-alanyl-D-glutamyl-meso-2-6-diaminopimeloyl-D-alanyl-D-alanine  (cytosol)
   Genes: 1590_._147_._peg_._611

5. UDP-N-acetyl-D-glucosamine:undecaprenyl-diphospho-N-acetylmuramoyl-L-alanyl-gamma-D-glutamyl-meso-2,6-diaminopimeloyl-D-alanyl-D-alanine 4-beta-N-acetylglucosaminlytransferase, EC 2.4.1.227
   UDP-N-acetylglucosamine + Undecaprenyl-diphospho-N-acetylmuramoyl-L-alanyl-D-glutamyl-meso-2-6-diaminopimeloyl-D-alanyl-D-alanine ⇌ UDP + Undecaprenyl-diphospho-N-acetylmuramoyl--N-acetylglucosamine-L-ala-D-glu-meso-2-6-diaminopimeloyl-D-ala-D-ala  (cytosol)
   Genes: 1590_._147_._peg_._609

6. UDP-N-acetyl-D-glucosamine:N-acetyl-alpha-D-muramyl(oyl-L-Ala-gamma-D-Glu-L-Lys-D-Ala-D-Ala)-diphosphoundecaprenol 4-beta-N-acetylglucosaminlytransferase, EC 2.4.1.227
   UDP-N-acetylglucosamine + MurAc(oyl-L-Ala-D-gamma-Glu-L-Lys-D-Ala-D-Ala)-diphospho- undecaprenol ⇌ UDP + Undecaprenyl-diphospho-N-acetylmuramoyl-(N-acetylglucosamine)-L-alanyl-gamma-D-glutamyl-L-lysyl-D-alanyl-D-alanine  (cytosol)
   Genes: 1590_._147_._peg_._609

7. Undecaprenyl-diphospho-N-acetylmuramoyl-(N-acetylglucosamine)-L-alanyl-gamma-D-glutamyl-L-lysyl-D-alanyl-D-alanine:ammonia ligase (ADP-forming), EC 6.3.5.-
   ATP + NH3 + Undecaprenyl-diphospho-N-acetylmuramoyl-(N-acetylglucosamine)-L-alanyl-gamma-D-glutamyl-L-lysyl-D-alanyl-D-alanine → ADP + Phosphate + H+ + Undecaprenyl-diphospho-N-acetylmuramoyl-(N-acetylglucosamine)-L-alanyl-D-isoglutaminyl-L-lysyl-D-alanyl-D-alanine  (cytosol)
   Genes: 1590_._147_._peg_._110 or 1590_._147_._peg_._2964

Genes: 1590_._147_._peg_._609, 1590_._147_._peg_._611, 1590_._147_._peg_._99, 1590_._147_._peg_._110, 1590_._147_._peg_._2964, 1590_._147_._peg_._2005